Propanoate metabolism in Staphylococcus aureus M1007
Subsystem of AGORA2 Staphylococcus aureus M1007, a genome-scale metabolic model of Staphylococcus aureus M1007, version 2.01. It holds 5 reactions and 7 genes.

- Acetoacetate + ATP + Coenzyme A => Acetoacetyl-CoA + AMP + Diphosphate in the cytosol. Acetoacetyl Coenzyme A:Acetate Coa-Transferase (EC 6.2.1.16), encoded by unknown gene and (U51_RS07140 or U51_RS07395 or U51_RS09360). Rhea 16120; KEGG R01357; MetaNetX MNXR95136.
- 2-Oxobutanoate + Coenzyme A => Formate + Propanoyl-CoA in the cytosol. 2-Oxobutanoate formate lyase (EC 2.3.1.54), encoded by U51_RS07345. MetaNetX MNXR3938.
- hydrogenphosphate + Propanoyl-CoA => Coenzyme A + Propanoyl phosphate in the cytosol. Phosphate acetyltransferase (EC 2.3.1.8), encoded by U51_RS09425. MetaNetX MNXR4501.
- ADP + Propanoyl phosphate <=> ATP + Propionate in the cytosol. Propionate kinase (EC 2.7.2.1), encoded by U51_RS15785. MetaNetX MNXR4375.
- ATP + Coenzyme A + Propionate => ADP + hydrogenphosphate + Propanoyl-CoA in the cytosol. Acetate Coenzyme A Ligase (ADP-Forming) (EC 6.2.1.13), encoded by U51_RS15915 and unknown gene. MetaNetX MNXR95221.

Genes: U51_RS07140, U51_RS07395, U51_RS09360, U51_RS15915, U51_RS07345, U51_RS15785, U51_RS09425